One subsystem of Path2Models BMID000000140242, a genome-scale metabolic model of Treponema primitia (strain ATCC BAA-887 / DSM 12427 / ZAS-2): 11 reactions and 13 genes.
The model assigns no subsystems; reactions are grouped by the KEGG pathway of their KEGG reaction, so a group may be only a fragment of its pathway. Arrows are two-way because the pipeline did not curate directions.

1. D-Ribulose-5-phosphate 3-epimerase, EC 5.1.3.1
   D-xylulose 5-phosphate(2-) <-> D-ribulose 5-phosphate(2-)  (intracellular)
   Genes: TREPR_1719 or MetaCyc_GH5L_2315_MONOMER

2. ATP:D-xylulose 5-phosphotransferase, EC 2.7.1.17
   H(+) + D-xylulose 5-phosphate(2-) + ADP <-> ATP + D-Xylulose  (intracellular)
   Genes: TREPR_0655 or TREPR_2498

3. Xylitol:NAD+ 2-oxidoreductase (D-xylulose-forming), EC 1.1.1.9
   H(+) + NADH(2-) + D-Xylulose <-> xylitol + NAD(+)  (intracellular)
   Genes: TREPR_0134

4. UDP-glucose:NAD+ 6-oxidoreductase, EC 1.1.1.22
   H2O + UDP-D-glucose(2-) + 2 NAD(+) <-> 3 H(+) + 2 NADH(2-) + UDP-alpha-D-glucuronate(3-)  (intracellular)
   Genes: TREPR_2367 or MetaCyc_GH5L_1714_MONOMER

5. D-Mannonate:NAD+ 5-oxidoreductase, EC 1.1.1.57
   H(+) + NADH(2-) + D-fructuronate <-> D-mannonate + NAD(+)  (intracellular)
   Genes: TREPR_0590

6. D-mannonate hydro-lyase, EC 4.2.1.8
   H2O + 2-dehydro-3-deoxy-D-gluconate <-> D-mannonate  (intracellular)
   Genes: TREPR_0591 or MetaCyc_GH5L_3385_MONOMER

7. D-xylose aldose-ketose-isomerase, EC 5.3.1.5
   D-xylose <-> D-Xylulose  (intracellular)
   Genes: TREPR_2497

8. D-glucuronate aldose-ketose-isomerase, EC 5.3.1.12
   D-glucopyranuronate <-> D-fructuronate  (intracellular)
   Genes: TREPR_0589

9. D-Galacturonate aldose-ketose-isomerase, EC 5.3.1.12
   D-Tagaturonate <-> alpha-D-galacturonate  (intracellular)
   Genes: TREPR_0589

10. D-altronate hydro-lyase (2-dehydro-3-deoxy-D-gluconate-forming), EC 4.2.1.7
   H2O + 2-dehydro-3-deoxy-D-gluconate <-> D-altronate  (intracellular)

11. UTP:alpha-D-glucose-1-phosphate uridylyltransferase, EC 2.7.7.9
   H(+) + diphosphate(3-) + UDP-D-glucose(2-) <-> H(+) + UTP (3-) + alpha-D-glucose 1-phosphate(2-)  (intracellular)
   Genes: MetaCyc_GH5L_1699_MONOMER

Genes: TREPR_1719, MetaCyc_GH5L_2315_MONOMER, TREPR_0655, TREPR_2498, TREPR_0134, TREPR_2497, TREPR_2367, MetaCyc_GH5L_1714_MONOMER, TREPR_0589, TREPR_0590, TREPR_0591, MetaCyc_GH5L_3385_MONOMER, MetaCyc_GH5L_1699_MONOMER

Subsystem: Pentose and glucuronate interconversions